A KEGG organism pathway
Organism: Erwinia pyrifoliae Ep1/96 (Prokaryotes > Bacteria > Enterobacteria > Erwinia)
Genes are placed on KEGG's reference pathway by orthology. The organism may not use every step.

Reactions
- 3-Oxo-OPC8-CoA => OPC6-CoA. OPC6-CoA + Acetyl-CoA <=> CoA + 3-Oxo-OPC8-CoA (R07891, EC 2.3.1.16). Catalysed by acetyl-CoA acyltransferase: fadA (EpC_02320), fadI (EpC_12000).
- 3-Oxo-OPC6-CoA => OPC4-CoA. OPC4-CoA + Acetyl-CoA <=> CoA + 3-Oxo-OPC6-CoA (R07895, EC 2.3.1.16). Catalysed by acetyl-CoA acyltransferase: fadA, fadI.
- 3-Oxo-OPC4-CoA => (+)-7-Isojasmonic acid CoA. (+)-7-Isojasmonic acid CoA + Acetyl-CoA <=> CoA + 3-Oxo-OPC4-CoA (R07899, EC 2.3.1.16). Catalysed by acetyl-CoA acyltransferase: fadA, fadI.
- Phosphatidylcholine => (9Z,12Z,15Z)-Octadecatrienoic acid. Phosphatidylcholine + H2O <=> 1-Acyl-sn-glycero-3-phosphocholine + (9Z,12Z,15Z)-Octadecatrienoic acid (R07859, EC 3.1.1.4). Catalysed by phospholipase A1/A2: pldA (EpC_02100).
- Phosphatidylcholine => (9Z,12Z,15Z)-Octadecatrienoic acid. Phosphatidylcholine + H2O <=> 2-Acyl-sn-glycero-3-phosphocholine + (9Z,12Z,15Z)-Octadecatrienoic acid (R07860, EC 3.1.1.32). Catalysed by phospholipase A1/A2: pldA.

The pathway described above: alpha-Linolenic acid metabolism - Erwinia pyrifoliae Ep1/96
KEGG pathway epy00592
Class: Metabolism > Lipid metabolism
